MetaCyc:NAD salvage (plants) in an organism or community that the file does not name
Subsystem of Model Exported from COBRA Toolbox (emilpaulitz/PCM), a genome-scale metabolic model of an organism or community that the file does not name. It holds 5 reactions and 1 gene.

reaction | equation | compartment | EC | gene rule | PMID
R00103: NAD+ phosphohydrolase | H2O, water + NAD+ + 0.00900115 prot_Q94A82 => Adenosine 5-monophosphate + 2 H+, proton + Nicotinamide D-ribonucleotide | chloroplast | 3.6.1.22, 3.6.1.9 | At5g20070 | -
R01268: nicotinamide amidohydrolase | H2O, water + H+, proton + Nicotinamide + 0.448197 prot_standard => Nicotinate + Ammonia | chloroplast | 3.5.1.19 | - | -
R01724: 5-phospho-alpha-D-ribose 1-diphosphate:nicotinate ligase (ADP, diphosphate-forming) | H2O, water + Adenosine 5-triphosphate + Nicotinate + 5-Phosphoribosyl 1-pyrophosphate + 0.448197 prot_standard => Adenosine 5-diphosphate + Orthophosphate + Diphosphate, Pyrophosphate + H+, proton + Nicotinic acid ribonucleotide | chloroplast | 6.3.4.21 | - | -
R03005: ATP:nicotinamide-nucleotide adenylyltransferase | Adenosine 5-triphosphate + H+, proton + Nicotinic acid ribonucleotide + 0.448197 prot_standard => Diphosphate, Pyrophosphate + Deamino-NAD+ | chloroplast | 2.7.7.1, 2.7.7.18 | - | -
R00257: deamido-NAD+:L-glutamine amido-ligase (AMP-forming) | H2O, water + Adenosine 5-triphosphate + Glutamine + Deamino-NAD+ + 0.448197 prot_standard => Adenosine 5-monophosphate + Diphosphate, Pyrophosphate + Glutamate + H+, proton + NAD+ | chloroplast | 6.3.5.1 | - | -